One subsystem of 33871.0 (lanl/friendlyNets), a genome-scale metabolic model of Coriobacterium glomerans: 8 reactions and 10 genes.
The model file names no subsystems; reactions are grouped by the subsystem or pathway that their identifiers have in BiGG, VMH, KEGG or MetaCyc, so a group may be only a fragment of its pathway.

1. ATP:alpha-D-glucose-1-phosphate adenylyltransferase, EC 2.7.7.27
   ATP + Glucose-1-phosphate => ADPglucose + PPi  (cytosol)
   Genes: AEB07179.1 and AEB07180.1

2. Maltose:phosphate 1-beta-D-glucosyltransferase, EC 2.4.1.8
   Phosphate + Maltose <=> beta-D-Glucose 1-phosphate + D-Glucose  (cytosol)
   Genes: AEB07178.1

3. Amylomaltase (maltotetraose), EC 2.4.1.25, 2.4.1.8, 3.2.1.20
   Maltose + Maltotetraose <=> D-Glucose + Maltopentaose  (cytosol)
   Genes: AEB07315.1 or AEB07182.1

4. Amylomaltase (maltopentaose), EC 2.4.1.25, 2.4.1.8, 3.2.1.20
   Maltose + Maltopentaose <=> Maltohexaose + D-Glucose  (cytosol)
   Genes: AEB07315.1 or AEB07182.1

5. alpha,alpha-Trehalose-6-phosphate phosphoglucohydrolase, EC 3.2.1.122, 3.2.1.93
   Trehalose 6-phosphate + H2O <=> D-glucose-6-phosphate + D-Glucose  (cytosol)
   Genes: AEB06893.1

6. Amylomaltase (maltotriose), EC 2.4.1.25, 2.4.1.8, 3.2.1.20
   Amylotriose + Maltose <=> D-Glucose + Maltotetraose  (cytosol)
   Genes: AEB07315.1 or AEB07182.1

7. Maltose-6'-phosphate 6-phosphoglucohydrolase, EC 3.2.1.122
   H2O + maltose-6-phosphate => D-Glucose + D-glucose-6-phosphate  (cytosol)
   Genes: AEB07288.1

8. cellobiose glucohydrolase, EC 3.2.1.21, 3.2.1.74
   CELB + H2O => 2 D-Glucose  (cytosol)
   Genes: AEB07853.1 or AEB07579.1 or AEB06619.1

Subsystem: Starch and sucrose metabolism